1262830.0 (lanl/friendlyNets): Glycerolipid metabolism
Organism: Clostridium sp. CAG:632
3 reactions and 2 genes.
The model file names no subsystems; reactions are grouped by the subsystem or pathway that their identifiers have in BiGG, VMH, KEGG or MetaCyc, so a group may be only a fragment of its pathway.

- NAD + Glycerol <-> Glycerone + NADH + H+ in the cytosol. glycerol:NAD+ 2-oxidoreductase (EC 1.1.1.6), encoded by CCY57855.1.
- ATP + Glycerol -> ADP + H+ + Glycerol-3-phosphate in the cytosol. ATP:glycerol 3-phosphotransferase (EC 2.7.1.30), encoded by CCY57957.1.
- NAD + Glycerol -> NADH + H+ + D-Glyceraldehyde in the cytosol. Glycerol:NAD+ oxidoreductase (EC 1.1.1.-, 1.1.1.1, 1.1.1.21), no gene assigned.